Heme synthesis in Megamonas funiformis YIT 11815
Subsystem of AGORA 1.03 Megamonas funiformis YIT 11815, a genome-scale metabolic model of Megamonas funiformis YIT 11815. It holds 5 reactions and 5 genes.

reaction | equation | compartment | EC | gene rule | PMID
CPPPGO: Coproporphyrinogen Oxidase (O2 Required) | Coproporphyrinogen III + 2 H+ + O2 -> 2 CO2 + 2 H2O + Protoporphyrinogen IX | cytosol | 1.3.3.3 | g.27486.CDS.2098 | -
G1SAT: glutamate-1-semialdehyde aminotransferase | L-Glutamate 1-semialdehyde <-> 5-Amino-4-oxopentanoate | cytosol | 5.4.3.8 | g.27486.CDS.2411 | -
PPBNGS: Porphobilinogen Synthase | 2 5-Amino-4-oxopentanoate -> 2 H2O + H+ + Porphobilinogen | cytosol | 4.2.1.24 | g.27486.CDS.2448 | -
HMBS: Hydroxymethylbilane Synthase | H2O + 4 Porphobilinogen -> Hydroxymethylbilane + 4 Ammonium | cytosol | 2.5.1.61, 4.3.1.8 | g.27486.CDS.2383 | -
UPP3S: Uroporphyrinogen-Iii Synthase | Hydroxymethylbilane -> H2O + Uroporphyrinogen III | cytosol | 4.2.1.75 | g.27486.CDS.1992 | -

Genes: g.27486.CDS.2098, g.27486.CDS.2411, g.27486.CDS.2383, g.27486.CDS.2448, g.27486.CDS.1992